Alternate Carbon, Levulinate Metabolism in an organism or community that the file does not name
Subsystem of SRR9205756.asm1 (Gibbons-Lab/2021_microbiome_course_data), a genome-scale metabolic model of an organism or community that the file does not name. It holds 7 reactions and 2 genes.
The model file names no subsystems; reactions are grouped by the subsystem or pathway that their identifiers have in BiGG, VMH, KEGG or MetaCyc, so a group may be only a fragment of its pathway.

reaction | equation | compartment | EC | gene rule | PMID
Levulinate CoA ligase | 4 Oxopentanoate + ATP + Coenzyme A -> 4 Oxopentanoyl CoA + AMP + Diphosphate | cytosol | - | k141_3_366 | -
4 Oxopentanoyl CoA 4 dehydrogenase (NAD) | 4 Oxopentanoyl CoA + H+ + Nicotinamide adenine dinucleotide - reduced -> 4 Hydroxypentanoyl CoA + Nicotinamide adenine dinucleotide | cytosol | - | k141_16_89 | -
4 Hydroxypentanoyl CoA kinase | 4 Hydroxypentanoyl CoA + ATP -> 4 Phosphooxypentanoyl CoA + ADP + H+ | cytosol | - | - | -
4 (Phosphooxy pentanoyl CoA mutase | 4 Phosphooxypentanoyl CoA -> 3 Pentenoyl CoA + Phosphate | cytosol | - | - | -
4 (Phosphooxy pentanoyl CoA mutase | 3 Pentenoyl CoA <-> 2 Pentenoyl CoA | cytosol | - | - | -
4 (Phosphooxy pentanoyl CoA mutase | 2 Pentenoyl CoA + H2O -> 3-Hydroxypentoyl-CoA | cytosol | - | - | -
4 Oxopentanoyl CoA 4 dehydrogenase (NADP) | 4 Oxopentanoyl CoA + H+ + Nicotinamide adenine dinucleotide phosphate - reduced -> 4 Hydroxypentanoyl CoA + Nicotinamide adenine dinucleotide phosphate | cytosol | - | k141_16_89 | -

Genes: k141_16_89, k141_3_366